One subsystem of blankName (saracardoso/Metabolic_Models), a genome-scale metabolic model of Homo sapiens: 4 reactions and 3 genes.

1. MAR01533, EC 1.3.1.72
   5alpha-cholesta-7,24-dien-3beta-ol + H+ + NADPH → lathosterol + NADP+  (cytosol)
   Genes: DHCR24
   Evidence: PMID 7946524
   KEGG R05703; MetaNetX MNXR109773, MNXR96690 Closed in the default model.

2. MAR01557, EC 1.14.21.6
   H+ + lathosterol + NADH + O2 → 2 H2O + NAD+ + provitamin D3  (cytosol)
   Genes: SC5D
   Evidence: PMID 11731337, 7946524
   KEGG R07215; MetaNetX MNXR101245, MNXR110903

3. MAR01565, EC 1.3.1.21
   H+ + NADPH + provitamin D3 → cholesterol + NADP+  (cytosol)
   Genes: DHCR7
   Evidence: PMID 15670717, 7946524, 9465114
   KEGG R01456; MetaNetX MNXR107004, MNXR97384

4. MAR01558, EC 1.14.21.6
   H+ + lathosterol + NADPH + O2 → 2 H2O + NADP+ + provitamin D3  (cytosol)
   Genes: SC5D
   Evidence: PMID 11731337, 7946524
   KEGG R07215; MetaNetX MNXR101245, MNXR110903

Subsystem: Cholesterol biosynthesis 2